One subsystem of AGORA2 Streptococcus agalactiae CCUG 49072, a genome-scale metabolic model of Streptococcus agalactiae CCUG 49072, version 2.01: 5 reactions and 10 genes.

- (S)-2-Acetolactate + H+ → (R)-Acetoin + CO2 in the cytosol. acetolactate decarboxylase (EC 4.1.1.5), encoded by WP_000005478.1 or SAG0077_RS115680.
- (R)-Acetoin + CoA + NAD+ ⇌ Acetaldehyde + Acetyl-CoA + H+ + NADH in the cytosol. acetoin dehydrogenase complex (EC 2.3.1.190), encoded by SAG0077_RS112350 and SAG0077_RS112355 and SAG0077_RS112360 and SAG0077_RS112365.
- R R 2 3 Butanediol + NAD+ ⇌ (R)-Acetoin + H+ + NADH in the cytosol. R R butanediol dehydrogenase (EC 1.1.1.4), encoded by SAG0077_RS115370.
- Acetoacetyl-CoA + H+ + NADPH → (S)-3-hydroxybutanoyl-CoA(4-) + NADP+ in the cytosol. acetoacetyl-CoA reductase reversible, encoded by (WP_000153115.1 or SAG0077_RS117290) or (SAG0077_RS117290 or WP_000153115.1).
- H2O + NAD+ + Succinic semialdehyde ⇌ 2 H+ + NADH + Succinate in the cytosol. succinate-semialdehyde dehydrogenase (NAD), reversible (EC 1.2.1.16, 1.2.1.24), encoded by SAG0077_RS114610.

Genes: WP_000005478.1, SAG0077_RS115680, SAG0077_RS112350, SAG0077_RS112355, SAG0077_RS112360, SAG0077_RS112365, SAG0077_RS115370, WP_000153115.1, SAG0077_RS117290, SAG0077_RS114610

Subsystem: Butanoate metabolism